A KEGG organism pathway
Organism: Cellulomonas sp. ATA003 (Prokaryotes > Bacteria > Actinomycetota > Cellulomonas)
Derived from the reference map by orthology, which does not show that the pathway is active here.
Only part of this genome's gene assignments is listed here.

Reactions
  (R)-2-Methylmalate <=> 2-Methylmaleate. (R)-2-Methylmalate <=> 2-Methylmaleate + H2O (R03896, EC 4.2.1.35). Catalysed by 3-isopropylmalate/(R)-2-methylmalate dehydratase small subunit: leuD (REH70_12785).
  2-Methylmaleate <=> D-erythro-3-Methylmalate. 2-Methylmaleate + H2O <=> D-erythro-3-Methylmalate (R03898, EC 4.2.1.35). Catalysed by 3-isopropylmalate/(R)-2-methylmalate dehydratase small subunit: leuD.
  Pyruvate => (S)-2-Acetolactate. (S)-2-Acetolactate + CO2 <=> 2 Pyruvate (R00226, EC 2.2.1.6). Catalysed by acetolactate synthase I/III small subunit: ilvN (REH70_12995).
  Itaconate <=> Itaconyl-CoA. ATP + Itaconate + CoA <=> ADP + Orthophosphate + Itaconyl-CoA (R02404, EC 6.2.1.5). Catalysed by succinyl-CoA synthetase alpha subunit: sucD (REH70_01975); succinyl-CoA synthetase beta subunit: sucC (REH70_01970).

The pathway described above: C5-Branched dibasic acid metabolism - Cellulomonas sp. ATA003
KEGG pathway cela00660
Class: Metabolism > Carbohydrate metabolism
